One subsystem of No description (dengxiao01/model_contorl), a genome-scale metabolic model of Mycobacterium marinum M: 4 reactions and 4 genes.
The model file names no subsystems; reactions are grouped by the subsystem or pathway that their identifiers have in BiGG, VMH, KEGG or MetaCyc, so a group may be only a fragment of its pathway.

1. mnxr146574, EC 5.3.1.1
   D-glyceraldehyde 3-phosphate <=> dihydroxyacetone phosphate  (generic compartment 1)
   Genes: tpiA;MMAR_2241
   Rhea 18585, 18586; KEGG R01015; MetaNetX MNXR146574

2. mnxr191159, EC 2.7.2.10, 2.7.2.3
   (2R)-3-phospho-glyceroyl phosphate + ADP <=> ATP + (2R)-3-phosphoglycerate  (generic compartment 1)
   Genes: pgk;MMAR_2240
   Rhea 14801, 14802; KEGG R01512; MetaNetX MNXR191159

3. mnxr97932, EC 4.2.1.11
   (2R)-2-phosphoglycerate <=> phosphoenolpyruvate + H2O  (generic compartment 1)
   Genes: eno;MMAR_4462
   Rhea 10164, 10165; KEGG R00658; MetaNetX MNXR97932

4. mnxr188627, EC 4.1.1.32, 4.1.1.49
   GDP + CO2 + phosphoenolpyruvate <=> GTP + oxaloacetate  (generic compartment 1)
   Genes: pckG;MMAR_0451
   Rhea 10388, 10389; KEGG R00431; MetaNetX MNXR188627

Genes: tpiA;MMAR_2241, pckG;MMAR_0451, pgk;MMAR_2240, eno;MMAR_4462

Subsystem: Glycolysis / Gluconeogenesis